Glycerophospholipid metabolism in Roseburia intestinalis
Subsystem of Roseburia_intestinalis_L1-82_fna_assembly_RAST_fbamodel_SEED_model (hzauzqy/Exogenous-Nutrients), a genome-scale metabolic model of Roseburia intestinalis. It holds 5 reactions and 4 genes.
The model file names no subsystems; reactions are grouped by the subsystem or pathway that their identifiers have in BiGG, VMH, KEGG or MetaCyc, so a group may be only a fragment of its pathway.

- H2O + Glycerophosphocholine => H+ + Glycerol-3-phosphate + Choline in the cytosol_0. sn-Glycero-3-phosphocholine glycerophosphohydrolase (EC 3.1.4.2, 3.1.4.46), encoded by COBRAProtein276 or COBRAProtein275.
- NADP + Glycerol-3-phosphate <=> H+ + NADPH + Glycerone-phosphate in the cytosol_0. sn-Glycerol-3-phosphate:NADP+ 2-oxidoreductase (EC 1.1.1.94), encoded by COBRAProtein21 or COBRAProtein20.
- NAD + Glycerol-3-phosphate <=> H+ + NADH + Glycerone-phosphate in the cytosol_0. sn-Glycerol-3-phosphate:NAD+ 2-oxidoreductase (EC 1.1.1.8, 1.1.1.94), encoded by COBRAProtein21 or COBRAProtein20.
- 2 H+ + CMP + Glycerol-3-phosphate => H2O + CDPglycerol in the cytosol_0. CDPglycerol phosphoglycerohydrolase (EC 3.6.1.16), encoded by unknown gene.
- H2O + Glycerophosphoethanolamine => H+ + Glycerol-3-phosphate + Aminoethanol in the cytosol_0. sn-Glycero-3-phosphoethanolamine glycerophosphohydrolase (EC 3.1.4.2, 3.1.4.46), encoded by COBRAProtein275 or COBRAProtein276.